Histidine metabolism in an organism or community that the file does not name
Subsystem of NT5038 (franciscozorrilla/melanie_screen_GEMs), a genome-scale metabolic model of an organism or community that the file does not name. It holds 10 reactions and 10 genes.
The model file names no subsystems; reactions are grouped by the subsystem or pathway that their identifiers have in BiGG, VMH, KEGG or MetaCyc, so a group may be only a fragment of its pathway.

1. Phosphoribosylpyrophosphate synthetase (PRPPS), EC 2.7.6.1
   ATP + Alpha-D-Ribose 5-phosphate ⇌ AMP + H+ + 5-Phospho-alpha-D-ribose 1-diphosphate  (cytosol)
   Genes: NZ_LR793266_1_17

2. ATP phosphoribosyltransferase (ATPPRT), EC 2.4.2.17
   ATP + 5-Phospho-alpha-D-ribose 1-diphosphate → Diphosphate + 1-(5-Phosphoribosyl)-ATP  (cytosol)
   Genes: NZ_LR793266_1_715

3. Phosphoribosyl-ATP pyrophosphatase (PRATPP), EC 3.6.1.31
   H2O + 1-(5-Phosphoribosyl)-ATP → H+ + Diphosphate + 1-(5-Phosphoribosyl)-AMP  (cytosol)
   Genes: NZ_LR793266_1_722

4. Phosphoribosyl-AMP cyclohydrolase (PRAMPC), EC 3.5.4.19
   H2O + 1-(5-Phosphoribosyl)-AMP → 1-(5-Phosphoribosyl)-5-[(5-phosphoribosylamino)methylideneamino]imidazole-4-carboxamide  (cytosol)
   Genes: NZ_LR793266_1_721

5. 1-(5-phosphoribosyl)-5-[(5-phosphoribosylamino)methylideneamino)imidazole-4-carboxamide isomerase (PRMICI), EC 5.3.1.16
   1-(5-Phosphoribosyl)-5-[(5-phosphoribosylamino)methylideneamino]imidazole-4-carboxamide ⇌ 5-[(5-phospho-1-deoxyribulos-1-ylamino)methylideneamino]-1-(5-phosphoribosyl)imidazole-4-carboxamide  (cytosol)
   Genes: NZ_LR793266_1_719

6. Imidazole-glycerol-3-phosphate synthase (IG3PS), EC 4.1.3.-
   L-Glutamine + 5-[(5-phospho-1-deoxyribulos-1-ylamino)methylideneamino]-1-(5-phosphoribosyl)imidazole-4-carboxamide → 5-Amino-1-(5-Phospho-D-ribosyl)imidazole-4-carboxamide + D-erythro-1-(Imidazol-4-yl)glycerol 3-phosphate + L-Glutamate + H+  (cytosol)
   Genes: NZ_LR793266_1_718 or NZ_LR793266_1_720 or (NZ_LR793266_1_718 and NZ_LR793266_1_720)

7. Imidazoleglycerol-phosphate dehydratase (IGPDH), EC 4.2.1.19
   D-erythro-1-(Imidazol-4-yl)glycerol 3-phosphate → H2O + 3-(Imidazol-4-yl)-2-oxopropyl phosphate  (cytosol)
   Genes: NZ_LR793266_1_717

8. Histidinol-phosphate transaminase (HSTPT), EC 2.6.1.9
   L-Glutamate + 3-(Imidazol-4-yl)-2-oxopropyl phosphate → 2-Oxoglutarate + L-Histidinol phosphate  (cytosol)
   Genes: NZ_LR793266_1_713

9. Histidinol-phosphatase (HISTP), EC 3.1.3.15
   H2O + L-Histidinol phosphate → L-Histidinol + Phosphate  (cytosol)

10. Histidinol dehydrogenase (HISTD), EC 1.1.1.23
   H2O + L-Histidinol + 2 NAD+ → 3 H+ + L-Histidine + 2 NADH  (cytosol)
   Genes: NZ_LR793266_1_716

Genes: NZ_LR793266_1_715, NZ_LR793266_1_716, NZ_LR793266_1_713, NZ_LR793266_1_718, NZ_LR793266_1_720, NZ_LR793266_1_717, NZ_LR793266_1_721, NZ_LR793266_1_722, NZ_LR793266_1_719, NZ_LR793266_1_17